SsalmonicidaATCC50377 (maureencarey/paradigm): Glycerolipid metabolism
Organism: an organism or community that the file does not name
10 reactions and 5 genes.
The model file names no subsystems; reactions are grouped by the subsystem or pathway that their identifiers have in BiGG, VMH, KEGG or MetaCyc, so a group may be only a fragment of its pathway.

- D-Glyceraldehyde + H+ + NADPH -> Glycerol + NADP+ in the cytosol. Alcohol dehydrogenase  glycerol  NADP (EC 1.1.1.72, 1.1.1.2, 1.1.1.372, 1.1.1.21), encoded by SS50377_13549-t26_1-p1. Rhea 23595, 23593; KEGG R01041; MetaNetX MNXR95711.
- Glycerol + NADP+ -> Dihydroxyacetone + H+ + NADPH in the cytosol. Glycerol dehydrogenase  NADP dependent (EC 1.1.1.156), encoded by SS50377_16291-t26_1-p1. Rhea 12754, 12755; KEGG R01039; MetaNetX MNXR100327.
- ATP + CoA + Octadecenoate (n-C18:1) -> AMP + (11Z)-octadecenoyl-coa + Diphosphate in the cytosol. Long-chain acyl-CoA synthetase (18:1(11Z)), encoded by SS50377_12250-t26_1-p1. MetaNetX MNXR99169.
- Glycerol 3-phosphate + (11Z)-octadecenoyl-coa -> 1-octadec-11-enoyl-sn-glycerol 3-phosphate + CoA in the cytosol. Glycerol-3-phosphate: acyl-coa acyltransferase (18:1(11Z)), encoded by SS50377_11073-t26_1-p1. MetaNetX MNXR99865.
- D-Glyceraldehyde + H2O + NAD+ -> (R)-Glycerate + 2 H+ + NADH in the cytosol. D-Glyceraldehyde dehydrogenase (EC 1.2.1.3), encoded by SS50377_17068-t26_1-p1. Rhea 30784, 30785; KEGG R01752; MetaNetX MNXR100310.
- Glycerol 3-phosphate + Palmitoyl-CoA (n-C16:0CoA) -> 1-hexadecanoyl-sn-glycerol 3-phosphate + CoA in the cytosol. Glycerol-3-phosphate: acyl-coa acyltransferase (16:0) (EC 2.3.1.15), encoded by SS50377_11073-t26_1-p1. MetaNetX MNXR99858.
- ATP + CoA + Octadecenoate (18:1(9Z)) -> AMP + (9Z)-octadecenoyl-coa + Diphosphate in the cytosol. Long-chain acyl-CoA synthetase (18:1(9Z)), encoded by SS50377_12250-t26_1-p1. MetaNetX MNXR99172.
- Glycerol 3-phosphate + (9Z)-octadecenoyl-coa -> 1-octadec-9-enoyl-sn-glycerol 3-phosphate + CoA in the cytosol. Glycerol-3-phosphate: acyl-coa acyltransferase (18:1(9Z)), encoded by SS50377_11073-t26_1-p1. MetaNetX MNXR99863.
- ATP + CoA + Octadecanoate (n-C18:0) -> AMP + Octadecanoyl-coa + Diphosphate in the cytosol. Long-chain acyl-CoA synthetase (18:0), encoded by SS50377_12250-t26_1-p1. MetaNetX MNXR99165.
- Glycerol 3-phosphate + Octadecanoyl-coa -> 1-octadecanoyl-sn-glycerol 3-phosphate + CoA in the cytosol. Glycerol-3-phosphate: acyl-coa acyltransferase (18:0), encoded by SS50377_11073-t26_1-p1. MetaNetX MNXR99861.